Genome-scale model of Yarrowia lipolytica W29 (yhong075-sketch/iyali26_gem): Transport, ER membrane to cell envelope
Organism: Yarrowia lipolytica
11 reactions.

1. lignoceric acid transport, cell envelope-ER membrane
   lignoceric acid [endosome] <=> lignoceric acid [endosomal membrane]

2. cerotic acid transport, cell envelope-ER membrane
   cerotic acid [endosome] <=> cerotic acid [endosomal membrane]

3. zymosteryl palmitoleate transport, ER membrane-cell envelope
   zymosteryl palmitoleate [endosomal membrane] <=> zymosteryl palmitoleate [endosome]

4. zymosteryl oleate transport, ER membrane-cell envelope
   zymosteryl oleate [endosomal membrane] <=> zymosteryl oleate [endosome]

5. 1-phosphatidyl-1D-myo-inositol transport, ER membrane-cell envelope
   1-phosphatidyl-1D-myo-inositol [endosomal membrane] <=> 1-phosphatidyl-1D-myo-inositol [endosome]

6. phosphatidylcholine transport, ER membrane-cell envelope
   phosphatidylcholine [endosomal membrane] <=> phosphatidylcholine [endosome]

7. phosphatidylethanolamine transport, ER membrane-cell envelope
   phosphatidylethanolamine [endosomal membrane] <=> phosphatidylethanolamine [endosome]

8. phosphatidyl-L-serine transport, ER membrane-cell envelope
   phosphatidyl-L-serine [endosomal membrane] <=> phosphatidyl-L-serine [endosome]

9. phosphatidate transport, cell envelope-ER membrane
   phosphatidate [endosome] <=> phosphatidate [endosomal membrane]

10. 1-phosphatidyl-1D-myo-inositol 4-phosphate transport, cell envelope-ER membrane
   1-phosphatidyl-1D-myo-inositol 4-phosphate [endosome] <=> 1-phosphatidyl-1D-myo-inositol 4-phosphate [endosomal membrane]

11. 1-phosphatidyl-1D-myo-inositol 4,5-bisphosphate transport, cell envelope-ER membrane
   1-phosphatidyl-1D-myo-inositol 4,5-bisphosphate [endosome] <=> 1-phosphatidyl-1D-myo-inositol 4,5-bisphosphate [endosomal membrane]